AGORA2 Prevotella oulorum F0390, a genome-scale metabolic model of Prevotella oulorum F0390: subsystems with one or two reactions
Reactions are grouped by the subsystem they have in other AGORA2 strains.

1. 4-Nitrophenyl phosphate phosphohydrolase, EC 3.1.3.1, 3.1.3.2, 3.1.3.41
   4-nitrophenyl phosphate(2-) + H2O → H+ + phosphate + 4-Hydroxynitrobenzene, p-Nitrophenol  (cytoplasm)
   Genes: HMPREF9431_RS00145 or HMPREF9431_RS10970
Subsystem: Aminobenzoate degradation

1. arabinose-5-phosphate isomerase, EC 5.3.1.13
   D-ribulose 5-phosphate(2-) ⇌ D-Arabinose 5-phosphate  (cytoplasm)
   Genes: HMPREF9431_RS02920
Subsystem: Pentose and glucuronate interconversions

1. 8-amino-7-oxononanoate synthase, EC 2.3.1.47
   L-alanine + H+ + Pimeloyl-CoA ⇌ 8-Amino-7-oxononanoate + CO2 + CoA  (cytoplasm)
   Genes: spt [HMPREF9431_RS01190]
Subsystem: Biotin metabolism

1. Aspartate 1-Decarboxylase, EC 4.1.1.11, 4.1.1.15
   L-aspartate + H+ → beta-alanine + CO2  (cytoplasm)
   Genes: panD [HMPREF9431_RS04315]
Subsystem: Beta-alanine metabolism

1. Coproporphyrinogen Oxidase (O2 Required), EC 1.3.3.3
   Coproporphyrinogen III + 2 H+ + O2 → 2 CO2 + 2 H2O + Protoporphyrinogen IX  (cytoplasm)
   Genes: hemW [HMPREF9431_RS01855]
2. protoporphyrin hydrolase, EC 1.3.3.4
   3 O2 + 2 Protoporphyrinogen IX → 6 H2O + 2 Protoporphyrin  (cytoplasm)
   Genes: hemG [HMPREF9431_RS10460]
Subsystem: Heme synthesis

1. Glucose-1-Phosphate Thymidylyltransferase, EC 2.7.7.24
   dTTP + D-Glucose 1-phosphate + H+ → dTDP-glucose(2-) + Diphosphate  (cytoplasm)
   Genes: rfbA [HMPREF9431_RS02965]
2. DTDPglucose 4, 6-Dehydratase, EC 4.2.1.46
   dTDP-glucose(2-) → dTDP-4-dehydro-6-deoxy-alpha-D-glucose(2-) + H2O  (cytoplasm)
   Genes: HMPREF9431_RS10865 or rfbB [HMPREF9431_RS11300]
Subsystem: Nucleotide sugar metabolism

1. L-Glutamate 5-Semialdehyde Dehydratase (Spontaneous)
   L-Glutamate 5-semialdehyde → 1-Pyrroline-5-carboxylate + H2O + H+  (cytoplasm)
2. Ornithine Decarboxylase, EC 4.1.1.17
   H+ + Ornithine → CO2 + Putrescine  (cytoplasm)
   Genes: HMPREF9431_RS12085
Subsystem: Urea cycle

1. B-galactosidase (Lactulose)
   H2O + Lactulose → D-Fructose + D-Galactose  (cytoplasm)
   Genes: 702438.4.512_15.peg
Subsystem: Heparan sulfate degradation

1. Glutamyl-tRNA synthetase, EC 6.1.1.17
   ATP + L-glutamate + tRNA (Glu) → AMP + L-Glutamyl-tRNA(Glu) + Diphosphate  (cytoplasm)
   Genes: gltX [HMPREF9431_RS07560]
Subsystem: tRNA Charging

1. GTP Cyclohydrolase I, EC 3.5.4.16
   GTP + H2O → 7,8-dihydroneopterin 3-triphosphate(4-) + Formate + H+  (cytoplasm)
   Genes: folE [HMPREF9431_RS06275]
Subsystem: Tetrahydrobiopterin metabolism

1. Carboxylic Acid Dissociation, EC 4.2.1.1
   CO2 + H2O ⇌ H+ + Bicarbonate  (cytoplasm)
   Genes: HMPREF9431_RS07985
Subsystem: Miscellaneous

1. Nitrogen:(NAD) oxidoreductase (N2O-forming), EC 1.7.2.4
   H+ + Nitrous oxide + NADH → H2O + Nitrogen + NAD+  (cytoplasm)
   Genes: nosZ [HMPREF9431_RS05060]
Subsystem: Nitrogen metabolism

1. Oxaloacetate Decarboxylase, EC 1.1.1.38, 1.1.1.40, 4.1.1.-, 4.1.1.3
   H+ + Oxaloacetate → CO2 + Pyruvate  (cytoplasm)
   Genes: HMPREF9431_RS05250
Subsystem: Unassigned

1. Phosphoglycolate Phosphatase, EC 3.1.3.18
   2-phosphonatoglycolate(3-) + H2O → glycolate + phosphate  (cytoplasm)
   Genes: HMPREF9431_RS03200
Subsystem: Glyoxylate and dicarboxylate metabolism

1. Inorganic Diphosphatase, EC 3.6.1.1
   H2O + Diphosphate → H+ + 2 phosphate  (cytoplasm)
2. Inorganic Triphosphatase, EC 3.6.1.25
   H2O + triphosphate(5-) → H+ + phosphate + Diphosphate  (cytoplasm)
Subsystem: Oxidative phosphorylation

1. phosphoribosylanthranilate isomerase, EC 5.3.1.24
   N-(5-Phospho-D-ribosyl)anthranilate ⇌ 1-(2-Carboxyphenylamino)-1-deoxy-D-ribulose 5-phosphate  (cytoplasm)
   Genes: HMPREF9431_RS01765
Subsystem: Tryptophan metabolism

1. NADPH protein-disulfide oxidoreductase
   NADP+ + Protein dithiol ⇌ H+ + NADPH + Protein disulfide  (cytoplasm)
   Genes: HMPREF9431_RS10205
2. Peptide-methionine thioredoxin-disulfide S-oxidoreductase
   H2O + Peptide-L-methionine + Oxidized thioredoxin ⇌ Peptide-L-methionine (R)-S-oxide + Reduced thioredoxin  (cytoplasm)
   Genes: HMPREF9431_RS10350
Subsystem: Others

1. Superoxide Dismutase, EC 1.15.1.1
   2 H+ + 2 superoxide → Hydrogen peroxide + O2  (cytoplasm)
   Genes: HMPREF9431_RS00780
2. hydrogen peroxide reductase (thioredoxin), EC 1.11.1.7
   Hydrogen peroxide + Reduced thioredoxin → 2 H2O + Oxidized thioredoxin  (cytoplasm)
   Genes: trxA [HMPREF9431_RS05820] or trxA [HMPREF9431_RS00490]
Subsystem: ROS detoxification

1. Thiamin Pyrophosphokinase (Ec 2.7.6.2)
   ATP + Thiamin → AMP + H+ + Thiamine diphosphate  (cytoplasm)
   Genes: HMPREF9431_RS05740
2. thiamine-phosphate kinase, EC 2.7.4.16
   ATP + Thiamin monophosphate → ADP + Thiamine diphosphate  (cytoplasm)
   Genes: thiL [HMPREF9431_RS03455]
Subsystem: Thiamine metabolism

1. Thioredoxin reductase (EC 1.8.1.9)
   H+ + NADPH + Oxidized thioredoxin ⇌ NADP+ + Reduced thioredoxin  (cytoplasm)
   Genes: trxB [HMPREF9431_RS00605]
Subsystem: Sulfur metabolism

1. Tyrosine Transaminase, EC 2.6.1.1, 2.6.1.5, 2.6.1.57, 2.6.1.9
   2-Oxoglutarate + L-tyrosine ⇌ 3-(4-hydroxyphenyl)pyruvate + L-glutamate  (cytoplasm)
   Genes: HMPREF9431_RS02090 or HMPREF9431_RS06000
Subsystem: Tyrosine metabolism